Nucleotide Salvage Pathway in Escherichia coli (genome 562.46749)
Subsystem of BiGGr 562_46749, a genome-scale metabolic model of Escherichia coli (genome 562.46749). It holds 128 reactions and 84 genes.
The model file names no subsystems; reactions are grouped by the subsystem or pathway that their identifiers have in BiGG, VMH, KEGG or MetaCyc, so a group may be only a fragment of its pathway.

1. Ap5A hydrolase (AP5AH), EC 3.6.1.61
   P(1),P(5)-bis(5'-adenosyl) pentaphosphate(5-) + H2O → ADP(3-) + ATP(4-) + 2 hydron  (cytosol)
   Genes: KBHEEJON_04624
   Rhea 30527

2. nucleoside-diphosphate kinase (ATP:dGDP) (NDPK5), EC 2.7.4.6
   ATP(4-) + dGDP(3-) ⇌ ADP(3-) + dGTP(4-)  (cytosol)
   Genes: KBHEEJON_04152 or KBHEEJON_01321
   Rhea 27690

3. nucleoside-diphosphate kinase (ATP:dUDP) (NDPK6), EC 2.7.4.6
   ATP(4-) + dUDP(3-) ⇌ ADP(3-) + dUTP(4-)  (cytosol)
   Genes: KBHEEJON_04152 or KBHEEJON_01321
   Rhea 28582

4. nucleoside-diphosphate kinase (ATP:dADP) (NDPK8), EC 2.7.4.6
   ATP(4-) + dADP(3-) ⇌ ADP(3-) + dATP(4-)  (cytosol)
   Genes: KBHEEJON_04152 or KBHEEJON_01321
   Rhea 27674

5. adentylate kinase (ITP) (ADK4)
   adenosine 5'-monophosphate(2-) + ITP(4-) ⇌ ADP(3-) + IDP(3-)  (cytosol)
   Genes: KBHEEJON_04152
   Rhea 29867

6. UMP kinase (UMPK), EC 2.7.4.14, 2.7.4.22, 2.7.4.4
   ATP(4-) + uridine 5'-monophosphate(2-) ⇌ ADP(3-) + UDP(3-)  (cytosol)
   Genes: KBHEEJON_03673 or KBHEEJON_04508
   Rhea 24400

7. nucleoside-diphosphate kinase (ATP:dCDP) (NDPK7), EC 2.7.4.6
   ATP(4-) + dCDP(3-) ⇌ ADP(3-) + dCTP(4-)  (cytosol)
   Genes: KBHEEJON_04152 or KBHEEJON_01321
   Rhea 27678

8. adenylate kinase (ADK1), EC 2.7.4.3
   adenosine 5'-monophosphate(2-) + ATP(4-) ⇌ 2 ADP(3-)  (cytosol)
   Genes: KBHEEJON_04152
   Rhea 12973

9. nucleoside-diphosphate kinase (ATP:UDP) (NDPK2), EC 2.7.4.6
   ATP(4-) + UDP(3-) ⇌ ADP(3-) + UTP(4-)  (cytosol)
   Genes: KBHEEJON_04152 or KBHEEJON_01321
   Rhea 25098

10. nucleoside-diphosphate kinase (ATP:CDP) (NDPK3), EC 2.7.4.6
   ATP(4-) + CDP(3-) ⇌ ADP(3-) + CTP(4-)  (cytosol)
   Genes: KBHEEJON_01321 or KBHEEJON_04152
   Rhea 25237

11. nucleoside-diphosphate kinase (ATP:dTDP) (NDPK4), EC 2.7.4.6
   ATP(4-) + dTDP(3-) ⇌ ADP(3-) + dTTP(4-)  (cytosol)
   Genes: KBHEEJON_04152 or KBHEEJON_01321
   Rhea 27682

12. deoxyguanylate kinase (dGMP:ATP) (DGK1), EC 2.7.4.12, 2.7.4.13, 2.7.4.8
   ATP(4-) + 2'-deoxyguanosine 5'-monophosphate(2-) ⇌ ADP(3-) + dGDP(3-)  (cytosol)
   Genes: KBHEEJON_00151
   Rhea 12697

13. dTMP kinase (DTMPK), EC 2.7.4.12, 2.7.4.13, 2.7.4.9
   ATP(4-) + dTMP(2-) ⇌ ADP(3-) + dTDP(3-)  (cytosol)
   Genes: KBHEEJON_03214
   Rhea 13517

14. nucleoside-diphosphate kinase (ATP:GDP) (NDPK1), EC 2.7.4.6
   ATP(4-) + GDP(3-) ⇌ ADP(3-) + GTP(4-)  (cytosol)
   Genes: KBHEEJON_04152 or KBHEEJON_01321
   Rhea 27686

15. adentylate kinase (GTP) (ADK3), EC 2.7.4.10, 2.7.4.4
   adenosine 5'-monophosphate(2-) + GTP(4-) ⇌ ADP(3-) + GDP(3-)  (cytosol)
   Genes: KBHEEJON_04152
   Rhea 29863

16. cytidylate kinase (CMP) (CYTK1), EC 2.7.4.14, 2.7.4.25
   ATP(4-) + cytidine 5'-monophosphate(2-) ⇌ ADP(3-) + CDP(3-)  (cytosol)
   Genes: KBHEEJON_03673
   Rhea 11600

17. cytidylate kinase (dCMP) (CYTK2), EC 2.7.4.13, 2.7.4.14, 2.7.4.25
   ATP(4-) + 2'-deoxycytosine 5'-monophosphate(2-) ⇌ ADP(3-) + dCDP(3-)  (cytosol)
   Genes: KBHEEJON_03673
   Rhea 25094

18. guanylate kinase (GMP:ATP) (GK1), EC 2.7.4.8
   ATP(4-) + guanosine 5'-monophosphate(2-) ⇌ ADP(3-) + GDP(3-)  (cytosol)
   Genes: KBHEEJON_00151
   Rhea 20780

19. deoxyadenylate kinase (DADK), EC 2.7.4.11, 2.7.4.13, 2.7.4.3
   ATP(4-) + 2'-deoxyadenosine 5'-monophosphate(2-) ⇌ ADP(3-) + dADP(3-)  (cytosol)
   Genes: KBHEEJON_04152
   Rhea 23100

20. nucleoside-diphosphatase (GDP) (NDP3), EC 3.6.1.42, 3.6.1.5, 3.6.1.6
   GDP(3-) + H2O → guanosine 5'-monophosphate(2-) + hydron + phosphate  (cytosol)
   Genes: KBHEEJON_03094 or KBHEEJON_00182
   Rhea 22156

21. 5'-nucleotidase (GMP) (NTD9), EC 3.1.3.5
   guanosine 5'-monophosphate(2-) + H2O → guanosine + phosphate  (cytosol)
   Genes: KBHEEJON_01092 or KBHEEJON_00441 or KBHEEJON_03967
   Rhea 27714

22. purine-nucleoside phosphorylase (Guanosine) (PUNP3), EC 2.4.2.1, 2.4.2.15
   guanosine + phosphate ⇌ guanine + alpha-D-ribose 1-phosphate(2-)  (cytosol)
   Genes: KBHEEJON_04693
   Rhea 13233

23. guanine phosphoribosyltransferase (GUAPRT), EC 2.4.2.22, 2.4.2.7, 2.4.2.8
   guanine + 5-O-phosphonato-alpha-D-ribofuranosyl diphosphate(5-) → guanosine 5'-monophosphate(2-) + diphosphate(3-)  (cytosol)
   Genes: KBHEEJON_04552 or KBHEEJON_04411
   Rhea 25424

24. nicotinate-nucleotide adenylyltransferase (NNATr), EC 2.7.7.1, 2.7.7.18
   ATP(4-) + hydron + nicotinate D-ribonucleotide(2-) ⇌ deamido-NAD(2-) + diphosphate(3-)  (cytosol)
   Genes: KBHEEJON_04000
   Rhea 22860

25. purine-nucleoside phosphorylase (Deoxyguanosine) (PUNP4), EC 2.4.2.1, 2.4.2.4
   2'-deoxyguanosine + phosphate ⇌ 2-deoxy-alpha-D-ribose 1-phosphate(2-) + guanine  (cytosol)
   Genes: KBHEEJON_04693
   Rhea 27738

26. thymidine phosphorylase (TMDPP), EC 2.4.2.2, 2.4.2.4
   phosphate + thymidine ⇌ 2-deoxy-alpha-D-ribose 1-phosphate(2-) + thymine  (cytosol)
   Genes: KBHEEJON_04695
   Rhea 16037

27. purine-nucleoside phosphorylase (Deoxyinosine) (PUNP6), EC 2.4.2.1, 2.4.2.4
   2'-deoxyinosine + phosphate ⇌ 2-deoxy-alpha-D-ribose 1-phosphate(2-) + hypoxanthine  (cytosol)
   Genes: KBHEEJON_04693
   Rhea 27750

28. hypoxanthine phosphoribosyltransferase (Hypoxanthine) (HXPRT), EC 2.4.2.8
   hypoxanthine + 5-O-phosphonato-alpha-D-ribofuranosyl diphosphate(5-) → IMP(2-) + diphosphate(3-)  (cytosol)
   Genes: KBHEEJON_04411 or KBHEEJON_04552
   Rhea 17973

29. 5'-nucleotidase (IMP) (NTD11), EC 3.1.3.5, 3.1.3.99
   H2O + IMP(2-) → inosine + phosphate  (cytosol)
   Genes: KBHEEJON_01092 or KBHEEJON_00441
   Rhea 27718

30. purine-nucleoside phosphorylase (Inosine) (PUNP5), EC 2.4.2.1, 2.4.2.15
   inosine + phosphate ⇌ hypoxanthine + alpha-D-ribose 1-phosphate(2-)  (cytosol)
   Genes: KBHEEJON_04693
   Rhea 27646

31. hypoxanthine dehydrogenase (HXAND), EC 1.17.1.4
   H2O + hypoxanthine + NAD(1-) → hydron + NADH(2-) + 7H-xanthine  (cytosol)
   Genes: KBHEEJON_00944 and KBHEEJON_00943 and KBHEEJON_00942

32. Adenosine deaminase (ADA), EC 3.5.4.4
   adenosine + H2O + hydron → inosine + ammonium  (cytosol)
   Genes: KBHEEJON_02383
   Rhea 24408

33. insosine kinase (INSK), EC 2.7.1.73
   ATP(4-) + inosine → ADP(3-) + hydron + IMP(2-)  (cytosol)
   Genes: KBHEEJON_04149
   Rhea 21140

34. Deoxyadenosine deaminase (DADA), EC 3.5.4.4
   2'-deoxyadenosine + H2O + hydron → 2'-deoxyinosine + ammonium  (cytosol)
   Genes: KBHEEJON_02383
   Rhea 28190

35. adenine deaminase (ADD), EC 3.5.4.2
   adenine + H2O + hydron → hypoxanthine + ammonium  (cytosol)
   Genes: KBHEEJON_00078
   Rhea 23688

36. cytidine deaminase (CYTD), EC 3.5.4.5
   cytidine + H2O + hydron → ammonium + uridine  (cytosol)
   Genes: KBHEEJON_01682
   Rhea 16069

37. pyrimidine-nucleoside phosphorylase (uracil) (PYNP2r), EC 2.4.2.2, 2.4.2.3
   phosphate + uridine ⇌ alpha-D-ribose 1-phosphate(2-) + uracil  (cytosol)
   Genes: KBHEEJON_05252
   Rhea 24388

38. purine-nucleoside phosphorylase (Adenosine) (PUNP1), EC 2.4.2.1
   adenosine + phosphate ⇌ adenine + alpha-D-ribose 1-phosphate(2-)  (cytosol)
   Genes: KBHEEJON_04693
   Rhea 27642

39. adenine phosphoribosyltransferase (ADPT), EC 2.4.2.7, 2.4.2.8
   adenine + 5-O-phosphonato-alpha-D-ribofuranosyl diphosphate(5-) → adenosine 5'-monophosphate(2-) + diphosphate(3-)  (cytosol)
   Genes: KBHEEJON_04157
   Rhea 16609

40. 5'-nucleotidase (AMP) (NTD7), EC 3.1.3.5
   adenosine 5'-monophosphate(2-) + H2O → adenosine + phosphate  (cytosol)
   Genes: KBHEEJON_01092 or KBHEEJON_00441 or KBHEEJON_03967
   Rhea 29375

41. adenosine kinase (ADNK1), EC 2.7.1.20, 2.7.1.74
   adenosine + ATP(4-) → ADP(3-) + adenosine 5'-monophosphate(2-) + hydron  (cytosol)
   Genes: KBHEEJON_04152
   Rhea 20824

42. AMP nucleosidase (AMPN), EC 3.2.2.4
   adenosine 5'-monophosphate(2-) + H2O → adenine + D-ribofuranose 5-phosphate(2-)  (cytosol)
   Genes: KBHEEJON_01931
   Rhea 20129

43. deoxycytidine deaminase (DCYTD), EC 3.5.4.5
   2'-deoxycytidine + H2O + hydron → 2'-deoxyuridine + ammonium  (cytosol)
   Genes: KBHEEJON_01682
   Rhea 13433

44. deoxyuridine kinase (ATP:Deoxyuridine) (DURIK1), EC 2.7.1.145, 2.7.1.21
   ATP(4-) + 2'-deoxyuridine → ADP(3-) + dUMP(2-) + hydron  (cytosol)
   Genes: KBHEEJON_02961
   Rhea 28206

45. thymidylate synthase (TMDS), EC 2.1.1.45
   dUMP(2-) + (6R)-5,10-methylenetetrahydrofolate(2-) → dihydrofolate(2-) + dTMP(2-)  (cytosol)
   Genes: KBHEEJON_01003
   Rhea 12104

46. 5'-nucleotidase (dTMP) (NTD5), EC 3.1.3.35, 3.1.3.5, 3.1.3.89
   dTMP(2-) + H2O → phosphate + thymidine  (cytosol)
   Genes: KBHEEJON_01092 or KBHEEJON_04705 or KBHEEJON_01537
   Rhea 11080

47. thymidine kinase (ATP:thymidine) (TMDK1), EC 2.7.1.145, 2.7.1.21
   ATP(4-) + thymidine → ADP(3-) + dTMP(2-) + hydron  (cytosol)
   Genes: KBHEEJON_02961
   Rhea 19129

48. dCTP deaminase (DCTPD), EC 3.5.4.13
   dCTP(4-) + H2O + hydron → dUTP(4-) + ammonium  (cytosol)
   Genes: KBHEEJON_01841
   Rhea 22680

49. dUTP diphosphatase (DUTPDP), EC 3.6.1.-, 3.6.1.23, 3.6.1.9
   dUTP(4-) + H2O → dUMP(2-) + hydron + diphosphate(3-)  (cytosol)
   Genes: KBHEEJON_00159 or KBHEEJON_01574
   Rhea 10248

50. 5'-nucleotidase (dUMP) (NTD1), EC 3.1.3.5, 3.1.3.89
   dUMP(2-) + H2O → 2'-deoxyuridine + phosphate  (cytosol)
   Genes: KBHEEJON_01092 or KBHEEJON_04705 or KBHEEJON_01537
   Rhea 29355

51. Cytosine deaminase (CSND), EC 3.5.4.1
   cytosine + H2O + hydron → ammonium + uracil  (cytosol)
   Genes: KBHEEJON_04291
   Rhea 20605

52. uracil phosphoribosyltransferase (UPPRT), EC 2.4.2.9
   5-O-phosphonato-alpha-D-ribofuranosyl diphosphate(5-) + uracil → diphosphate(3-) + uridine 5'-monophosphate(2-)  (cytosol)
   Genes: KBHEEJON_01342
   Rhea 13017

53. 5'-nucleotidase (UMP) (NTD2), EC 3.1.3.5
   H2O + uridine 5'-monophosphate(2-) → phosphate + uridine  (cytosol)
   Genes: KBHEEJON_01092 or KBHEEJON_04705 or KBHEEJON_03967
   Rhea 29359

54. uridine kinase (GTP:Uridine) (URIK2), EC 2.7.1.48
   GTP(4-) + uridine → GDP(3-) + hydron + uridine 5'-monophosphate(2-)  (cytosol)
   Genes: KBHEEJON_01840
   Rhea 27650

55. Pyruvate Kinase (Anaerobic, GTP forming) (PYK3), EC 2.7.1.40
   GDP(3-) + hydron + phosphonatoenolpyruvate → GTP(4-) + pyruvate  (cytosol)
   Genes: KBHEEJON_02144
   Rhea 30295

56. Nucleoside triphosphate tripolyhydrolase (NTPTP2)
   GTP(4-) + H2O → guanosine + triphosphate(4-)  (cytosol)
   Genes: KBHEEJON_04517
   Rhea 30559

57. guanosine kinase (GSNK), EC 2.7.1.73
   ATP(4-) + guanosine → ADP(3-) + guanosine 5'-monophosphate(2-) + hydron  (cytosol)
   Genes: KBHEEJON_04149
   Rhea 27710

58. dihydrouracil dehydrogenase (NAD) (DURADx), EC 1.3.1.1
   5,6-dihydrouracil + NAD(1-) ⇌ hydron + NADH(2-) + uracil  (cytosol)
   Genes: KBHEEJON_01678 and KBHEEJON_01679
   Rhea 20189

59. 3-aminoacrylate hydrolase (3AMACHYD), EC 3.5.1.-
   (Z)-3-aminoacrylate + H2O + hydron → 3-oxopropanoate + ammonium  (cytosol)
   Genes: KBHEEJON_03417
   Rhea 34947

60. malonic semialdehyde reductase (MSAR), EC 1.1.1.-, 1.1.1.298
   hydron + 3-oxopropanoate + NADPH(4-) → 3-hydroxypropionate + NADP(3-)  (cytosol)
   Genes: KBHEEJON_03418 or KBHEEJON_02671
   Rhea 26438

61. Pyruvate Kinase (Anaerobic, CTP forming) (PYK4), EC 2.7.1.40
   CDP(3-) + hydron + phosphonatoenolpyruvate → CTP(4-) + pyruvate  (cytosol)
   Genes: KBHEEJON_02144
   Rhea 56952

62. Nucleoside triphosphate pyrophosphorylase (ctp) (NTPP4), EC 3.6.1.65, 3.6.1.8, 3.6.1.9
   CTP(4-) + H2O → cytidine 5'-monophosphate(2-) + hydron + diphosphate(3-)  (cytosol)
   Genes: KBHEEJON_02244 or KBHEEJON_01050
   Rhea 27762

63. 5'-nucleotidase (CMP) (NTD4), EC 3.1.3.5, 3.1.3.91
   cytidine 5'-monophosphate(2-) + H2O → cytidine + phosphate  (cytosol)
   Genes: KBHEEJON_01092 or KBHEEJON_03967
   Rhea 29367

64. cytidine kinase (ATP) (CYTDK1), EC 2.7.1.213, 2.7.1.48
   ATP(4-) + cytidine → ADP(3-) + cytidine 5'-monophosphate(2-) + hydron  (cytosol)
   Genes: KBHEEJON_01840
   Rhea 24674

65. CMP nucleosidase (CMPN), EC 3.2.2.10
   cytidine 5'-monophosphate(2-) + H2O → cytosine + D-ribofuranose 5-phosphate(2-)  (cytosol)
   Rhea 30075

66. Ap4A synthetase (AP4AS), EC 2.7.7
   2 ATP(4-) + hydron → P(1),P(4)-bis(5'-adenosyl) tetraphosphate(4-) + diphosphate(3-)  (cytosol)
   Genes: KBHEEJON_04929
   Rhea 34935

67. Ap4A hydrolase (AP4AH), EC 3.6.1.41
   P(1),P(4)-bis(5'-adenosyl) tetraphosphate(4-) + H2O → 2 ADP(3-) + 2 hydron  (cytosol)
   Genes: KBHEEJON_04624
   Rhea 24252

68. Pyruvate Kinase (Anaerobic, UTP forming) (PYK2), EC 2.7.1.40
   hydron + phosphonatoenolpyruvate + UDP(3-) → pyruvate + UTP(4-)  (cytosol)
   Genes: KBHEEJON_02144
   Rhea 56948

69. Nucleoside triphosphate pyrophosphorylase (utp) (NTPP8), EC 3.6.1.8, 3.6.1.9
   H2O + UTP(4-) → hydron + diphosphate(3-) + uridine 5'-monophosphate(2-)  (cytosol)
   Genes: KBHEEJON_01050 or KBHEEJON_00572
   Rhea 29395

70. Pyruvate Kinase (Anaerobic, dTTP forming) (PYK6)
   dTDP(3-) + hydron + phosphonatoenolpyruvate → dTTP(4-) + pyruvate  (cytosol)
   Genes: KBHEEJON_02144

71. Nucleoside triphosphate pyrophosphorylase (dttp) (NTPP7), EC 3.6.1.19, 3.6.1.9
   dTTP(4-) + H2O → dTMP(2-) + hydron + diphosphate(3-)  (cytosol)
   Genes: KBHEEJON_01050 or KBHEEJON_01574 or KBHEEJON_00572
   Rhea 28534

72. pyrimidine oxygenase (PYROX)
   hydron + NADH(2-) + dioxygen + uracil → NAD(1-) + ureidoperacrylic acid  (cytosol)
   Genes: KBHEEJON_03419 and KBHEEJON_03414

73. xanthine dehydrogenase (XAND), EC 1.17.1.4
   H2O + NAD(1-) + 7H-xanthine → hydron + NADH(2-) + 7H-purine-2,6,8-triol  (cytosol)
   Genes: KBHEEJON_00944 and KBHEEJON_00943 and KBHEEJON_00942

74. dATP amine hydrolysis (spontaneous) (DATPHs)
   dATP(4-) + H2O + hydron → dITP(4-) + ammonium  (cytosol)
   Genes: none (spontaneous)

75. Nucleoside triphosphate pyrophosphorylase (ditp) (NTPP10), EC 3.6.1.-, 3.6.1.66
   dITP(4-) + H2O → 2'-deoxyinosine 5'-phosphate(2-) + hydron + diphosphate(3-)  (cytosol)
   Genes: KBHEEJON_00855
   Rhea 28342

76. 5'-nucleotidase (dIMP) (NTD12)
   2'-deoxyinosine 5'-phosphate(2-) + H2O → 2'-deoxyinosine + phosphate  (cytosol)
   Genes: KBHEEJON_01092 or KBHEEJON_01537 or KBHEEJON_00441
   Rhea 29383

77. ATP amine hydrolysis (spontaneous) (ATPHs), EC 3.5.4.17, 3.5.4.18
   ATP(4-) + H2O + hydron → ITP(4-) + ammonium  (cytosol)
   Genes: none (spontaneous)
   Rhea 13037

78. nucleoside-triphosphatase (ITP) (NTP10), EC 3.6.1, 3.6.1.5
   H2O + ITP(4-) → hydron + IDP(3-) + phosphate  (cytosol)
   Genes: KBHEEJON_04897 or KBHEEJON_04683
   Rhea 28330

79. GTP amine hydrolysis (spontaneous) (GTPHs)
   GTP(4-) + H2O + hydron → ammonium + XTP(4-)  (cytosol)
   Genes: none (spontaneous)

80. nucleoside-triphosphatase (XTP) (NTP12), EC 3.6.1
   H2O + XTP(4-) → hydron + phosphate + XDP(3-)  (cytosol)
   Genes: KBHEEJON_04683
   Rhea 28406

81. carbamate deaminase (CBMD), EC 3.5.1.110, 4.2.1.104
   carbamate + 2 hydron → CO2 + ammonium  (cytosol)
   Genes: none (spontaneous)
   Rhea 15649

82. nucleoside-triphosphatase (dITP) (NTP11)
   dITP(4-) + H2O → 2'-deoxyinosine 5'-diphosphate(3-) + hydron + phosphate  (cytosol)
   Genes: KBHEEJON_04683
   Rhea 30859

83. peroxyaminoacrylate reductase (POAACR)
   NADH(2-) + (Z)-3-aminoperacrylic acid → (Z)-3-aminoacrylate + H2O + NAD(1-)  (cytosol)
   Genes: KBHEEJON_03416

84. peroxyureidoacrylate hydrolase (URACPAH), EC 3.5.1.110
   H2O + ureidoperacrylic acid → carbamate + hydron + (Z)-3-aminoperacrylic acid  (cytosol)
   Genes: KBHEEJON_03415

85. nucleoside-triphosphatase (CTP) (NTP5), EC 3.6.1.15, 3.6.1.5
   CTP(4-) + H2O → CDP(3-) + hydron + phosphate  (cytosol)
   Genes: KBHEEJON_04897
   Rhea 29387

86. nucleoside-diphosphatase (CDP) (CDPPH), EC 3.6.1.5, 3.6.1.6
   CDP(3-) + H2O → cytidine 5'-monophosphate(2-) + hydron + phosphate  (cytosol)
   Genes: KBHEEJON_00182
   Rhea 64880

87. nucleoside-triphosphatase (GTP) (NTP3), EC 3.6.1.15, 3.6.1.5, 3.6.5.1
   GTP(4-) + H2O → GDP(3-) + hydron + phosphate  (cytosol)
   Genes: KBHEEJON_04897 or KBHEEJON_04727 or KBHEEJON_01108 or KBHEEJON_00895 or KBHEEJON_01651 or KBHEEJON_00207 or KBHEEJON_04885
   Rhea 19669

88. diguanylate cyclase (DGUNC)
   2 GTP(4-) → c-di-GMP(2-) + 2 diphosphate(3-)  (cytosol)
   Genes: KBHEEJON_02596 or KBHEEJON_02208 or KBHEEJON_02675 or KBHEEJON_03399 or KBHEEJON_02776 or (KBHEEJON_01838 and KBHEEJON_01839 and KBHEEJON_04244 and KBHEEJON_02017)
   Rhea 24898

89. purine-nucleoside phosphorylase (Xanthosine) (PUNP7), EC 2.4.2.-, 2.4.2.1
   phosphate + xanthosine ⇌ alpha-D-ribose 1-phosphate(2-) + 7H-xanthine  (cytosol)
   Genes: GAP

90. xanthine phosphoribosyltransferase (XPPT), EC 2.4.2.22, 2.4.2.8
   5-O-phosphonato-alpha-D-ribofuranosyl diphosphate(5-) + 7H-xanthine → diphosphate(3-) + 5'-xanthylate(2-)  (cytosol)
   Genes: KBHEEJON_04411

91. 5'-nucleotidase (XMP) (NTD10), EC 3.1.3.5
   H2O + 5'-xanthylate(2-) → phosphate + xanthosine  (cytosol)
   Genes: KBHEEJON_01092
   Rhea 28530

92. Xanthosine hydrolase (XTSNH), EC 3.2.2.1
   H2O + xanthosine → D-ribofuranose + 7H-xanthine  (cytosol)
   Genes: KBHEEJON_04646

93. Inosine hydrolase (INSH), EC 3.2.2.1, 3.2.2.2, 3.2.2.8
   H2O + inosine → hypoxanthine + D-ribofuranose  (cytosol)
   Genes: KBHEEJON_04646
   Rhea 16657

94. Nucleoside triphosphate pyrophosphorylase (dctp) (NTPP3), EC 3.6.1.12, 3.6.1.65, 3.6.1.9
   dCTP(4-) + H2O → 2'-deoxycytosine 5'-monophosphate(2-) + hydron + diphosphate(3-)  (cytosol)
   Genes: KBHEEJON_01574 or KBHEEJON_01050 or KBHEEJON_02244
   Rhea 22636

95. 5'-nucleotidase (dCMP) (NTD3), EC 3.1.3.5, 3.1.3.89
   2'-deoxycytosine 5'-monophosphate(2-) + H2O → 2'-deoxycytidine + phosphate  (cytosol)
   Genes: KBHEEJON_01092 or KBHEEJON_01537
   Rhea 29363

96. nucleoside-diphosphatase (UDP) (NDP7), EC 3.1.3.2, 3.6.1.5, 3.6.1.6
   H2O + UDP(3-) → hydron + phosphate + uridine 5'-monophosphate(2-)  (cytosol)
   Genes: KBHEEJON_00182
   Rhea 64876

97. Nucleoside triphosphate pyrophosphorylase (datp) (NTPP5), EC 3.6.1.19, 3.6.1.9
   dATP(4-) + H2O → 2'-deoxyadenosine 5'-monophosphate(2-) + hydron + diphosphate(3-)  (cytosol)
   Genes: KBHEEJON_02133 or KBHEEJON_01050
   Rhea 28334

98. 5'-nucleotidase (dAMP) (NTD6), EC 3.1.3.5, 3.1.3.89
   2'-deoxyadenosine 5'-monophosphate(2-) + H2O → 2'-deoxyadenosine + phosphate  (cytosol)
   Genes: KBHEEJON_01092 or KBHEEJON_01537
   Rhea 29371

99. Nucleoside triphosphate pyrophosphorylase (dgtp) (NTPP1), EC 3.6.1.-, 3.6.1.19, 3.6.1.9
   dGTP(4-) + H2O → 2'-deoxyguanosine 5'-monophosphate(2-) + hydron + diphosphate(3-)  (cytosol)
   Genes: KBHEEJON_04576 or KBHEEJON_01050
   Rhea 28362

100. 5'-nucleotidase (dGMP) (NTD8), EC 3.1.3.5, 3.1.3.89
   2'-deoxyguanosine 5'-monophosphate(2-) + H2O → 2'-deoxyguanosine + phosphate  (cytosol)
   Genes: KBHEEJON_01092 or KBHEEJON_01537 or KBHEEJON_00441
   Rhea 29379

101. Nucleoside triphosphate tripolyhydrolase (NTPTP1), EC 3.1.5.1
   dGTP(4-) + H2O → 2'-deoxyguanosine + triphosphate(4-)  (cytosol)
   Genes: KBHEEJON_04517
   Rhea 15193

102. Nucleoside triphosphate pyrophosphorylase (atp) (NTPP6), EC 3.6.1.8, 3.6.1.9
   ATP(4-) + H2O → adenosine 5'-monophosphate(2-) + hydron + diphosphate(3-)  (cytosol)
   Genes: KBHEEJON_01050 or KBHEEJON_03678
   Rhea 14245

103. adenylate cyclase (ADNCYC), EC 4.6.1.1
   ATP(4-) → 3',5'-cyclic AMP(1-) + diphosphate(3-)  (cytosol)
   Genes: KBHEEJON_05278
   Rhea 15389

104. 3',5'-cyclic-nucleotide phosphodiesterase (PDE1), EC 3.1.4.17, 3.1.4.53
   3',5'-cyclic AMP(1-) + H2O → adenosine 5'-monophosphate(2-) + hydron  (cytosol)
   Genes: KBHEEJON_02777 or KBHEEJON_00776
   Rhea 25277

105. Gp4G hydrolase (GP4GH)
   P(1),P(4)-bis(5'-guanosyl) tetraphosphate(4-) + H2O → 2 GDP(3-) + 2 hydron  (cytosol)
   Genes: KBHEEJON_04624
   Rhea 30203

106. nucleoside-triphosphatase (GTP) (periplasm) (NTP3pp), EC 3.6.1.15, 3.6.1.5, 3.6.5.1
   GTP(4-) + H2O → GDP(3-) + hydron + phosphate  (periplasm)
   Genes: KBHEEJON_03536
   Rhea 19669

107. 5'-nucleotidase (dGMP) (NTD8pp), EC 3.1.3.5, 3.1.3.89
   2'-deoxyguanosine 5'-monophosphate(2-) + H2O → 2'-deoxyguanosine + phosphate  (periplasm)
   Genes: KBHEEJON_05007 or KBHEEJON_04145
   Rhea 29379

108. 2',3'-cyclic-nucleotide phosphodiesterase (UMP) (periplasm) (23PDE2pp), EC 3.1.4.16
   2',3'-cyclic UMP(1-) + H2O → 3'-UMP(2-) + hydron  (periplasm)
   Genes: KBHEEJON_04844
   Rhea 27878

109. 3'-nucleotidase (UMP) (periplasm) (3NTD2pp), EC 3.1.3.6
   3'-UMP(2-) + H2O → phosphate + uridine  (periplasm)
   Genes: KBHEEJON_04844 or KBHEEJON_04246
   Rhea 27890

110. 2',3'-cyclic-nucleotide phosphodiesterase (CMP) (periplasm) (23PDE4pp), EC 3.1.4.16
   2',3'-cyclic CMP(1-) + H2O → 3'-CMP(2-) + hydron  (periplasm)
   Genes: KBHEEJON_04844
   Rhea 27882

111. 3'-nucleotidase (CMP) (periplasm) (3NTD4pp), EC 3.1.3.6
   3'-CMP(2-) + H2O → cytidine + phosphate  (periplasm)
   Genes: KBHEEJON_04844 or KBHEEJON_04246 or KBHEEJON_04246
   Rhea 27894

112. 2',3'-cyclic-nucleotide phosphodiesterase (GMP) (periplasm) (23PDE9pp), EC 3.1.4.16
   2',3'-cyclic GMP(1-) + H2O → guanosine 3'-monophosphate(2-) + hydron  (periplasm)
   Genes: KBHEEJON_04844
   Rhea 27858

113. 3'-nucleotidase (GMP) (periplasm) (3NTD9pp), EC 3.1.3.6
   guanosine 3'-monophosphate(2-) + H2O → guanosine + phosphate  (periplasm)
   Genes: KBHEEJON_04844 or KBHEEJON_04246
   Rhea 27862

114. 5'-nucleotidase (XMP) (NTD10pp), EC 3.1.3.5
   H2O + 5'-xanthylate(2-) → phosphate + xanthosine  (periplasm)
   Genes: KBHEEJON_05007 or KBHEEJON_04145
   Rhea 28530

115. 5'-nucleotidase (dUMP) (NTD1pp), EC 3.1.3.5, 3.1.3.89
   dUMP(2-) + H2O → 2'-deoxyuridine + phosphate  (periplasm)
   Genes: KBHEEJON_04145 or KBHEEJON_05007
   Rhea 29355

116. 5'-nucleotidase (UMP) (NTD2pp), EC 3.1.3.5
   H2O + uridine 5'-monophosphate(2-) → phosphate + uridine  (periplasm)
   Genes: KBHEEJON_05007 or KBHEEJON_04145 or KBHEEJON_04246
   Rhea 29359

117. 5'-nucleotidase (dCMP) (NTD3pp), EC 3.1.3.5, 3.1.3.89
   2'-deoxycytosine 5'-monophosphate(2-) + H2O → 2'-deoxycytidine + phosphate  (periplasm)
   Genes: KBHEEJON_04145 or KBHEEJON_05007
   Rhea 29363

118. 5'-nucleotidase (CMP) (NTD4pp), EC 3.1.3.5, 3.1.3.91
   cytidine 5'-monophosphate(2-) + H2O → cytidine + phosphate  (periplasm)
   Genes: KBHEEJON_04145 or KBHEEJON_05007 or KBHEEJON_04246
   Rhea 29367

119. 5'-nucleotidase (dTMP) (NTD5pp), EC 3.1.3.35, 3.1.3.5, 3.1.3.89
   dTMP(2-) + H2O → phosphate + thymidine  (periplasm)
   Genes: KBHEEJON_05007 or KBHEEJON_04145
   Rhea 11080

120. 5'-nucleotidase (dAMP) (NTD6pp), EC 3.1.3.5, 3.1.3.89
   2'-deoxyadenosine 5'-monophosphate(2-) + H2O → 2'-deoxyadenosine + phosphate  (periplasm)
   Genes: KBHEEJON_04145 or KBHEEJON_05007
   Rhea 29371

121. 5'-nucleotidase (AMP) (NTD7pp), EC 3.1.3.5
   adenosine 5'-monophosphate(2-) + H2O → adenosine + phosphate  (periplasm)
   Genes: KBHEEJON_04145 or KBHEEJON_05007 or KBHEEJON_04246
   Rhea 29375

122. 5'-nucleotidase (GMP) (NTD9pp), EC 3.1.3.5
   guanosine 5'-monophosphate(2-) + H2O → guanosine + phosphate  (periplasm)
   Genes: KBHEEJON_04145 or KBHEEJON_05007 or KBHEEJON_04246
   Rhea 27714

123. 5'-nucleotidase (dIMP) (periplasm) (NTD12pp)
   2'-deoxyinosine 5'-phosphate(2-) + H2O → 2'-deoxyinosine + phosphate  (periplasm)
   Genes: KBHEEJON_04145 or KBHEEJON_05007
   Rhea 29383

124. 2',3'-cyclic-nucleotide phosphodiesterase (AMP) (periplasm) (23PDE7pp), EC 3.1.4.16
   2',3'-cyclic AMP(1-) + H2O → 3'-AMP(2-) + hydron  (periplasm)
   Genes: KBHEEJON_04844
   Rhea 27886

125. 3'-nucleotidase (AMP) (periplasm) (3NTD7pp), EC 3.1.3.6
   3'-AMP(2-) + H2O → adenosine + phosphate  (periplasm)
   Genes: KBHEEJON_04844 or KBHEEJON_04246
   Rhea 27898

126. 5'-nucleotidase (IMP) (NTD11pp), EC 3.1.3.5, 3.1.3.99
   H2O + IMP(2-) → inosine + phosphate  (periplasm)
   Genes: KBHEEJON_04145 or KBHEEJON_05007
   Rhea 27718

127. 3',5'-cyclic-nucleotide phosphodiesterase (PDE4), EC 3.1.4.17, 3.1.4.35
   3',5'-cyclic GMP(1-) + H2O → guanosine 5'-monophosphate(2-) + hydron  (cytosol)
   Genes: KBHEEJON_02777
   Rhea 16957

128. linear diguanylate phosphodiesterase (LDGUNPD)
   pGpG(3-) + H2O → 2 guanosine 5'-monophosphate(2-) + hydron  (cytosol)
   Genes: KBHEEJON_02529

Genes: KBHEEJON_04411, KBHEEJON_04552, KBHEEJON_04152, KBHEEJON_01321, KBHEEJON_05252, KBHEEJON_03094, KBHEEJON_00182, KBHEEJON_04695, KBHEEJON_04576, KBHEEJON_01050, KBHEEJON_01840, KBHEEJON_04517, KBHEEJON_04693, KBHEEJON_01003, KBHEEJON_02961, KBHEEJON_04149, KBHEEJON_01092, KBHEEJON_04705, KBHEEJON_03967, KBHEEJON_01537, KBHEEJON_03673, KBHEEJON_04508, KBHEEJON_01342, KBHEEJON_00441, KBHEEJON_04157, KBHEEJON_02383, KBHEEJON_00078, KBHEEJON_00151, KBHEEJON_03214, KBHEEJON_01931, KBHEEJON_01574, KBHEEJON_02244, KBHEEJON_03678, KBHEEJON_00572, KBHEEJON_01682, KBHEEJON_01841, KBHEEJON_04291, KBHEEJON_04000, KBHEEJON_04624, KBHEEJON_05278, KBHEEJON_04897, KBHEEJON_04727, KBHEEJON_01108, KBHEEJON_00895, KBHEEJON_01651, KBHEEJON_00207, KBHEEJON_04885, KBHEEJON_03536, KBHEEJON_05007, KBHEEJON_04145, KBHEEJON_04844, KBHEEJON_04246, KBHEEJON_00855, KBHEEJON_04646, KBHEEJON_02133, KBHEEJON_00944, KBHEEJON_00943, KBHEEJON_00942, KBHEEJON_00159, KBHEEJON_02777, KBHEEJON_00776, KBHEEJON_04683, KBHEEJON_01678, KBHEEJON_01679, KBHEEJON_02596, KBHEEJON_02208, KBHEEJON_02675, KBHEEJON_03399, KBHEEJON_02776, KBHEEJON_01838, KBHEEJON_01839, KBHEEJON_04244, KBHEEJON_02017, KBHEEJON_03417, KBHEEJON_02529, KBHEEJON_03418, KBHEEJON_02671, KBHEEJON_02144, KBHEEJON_03415, KBHEEJON_04929, KBHEEJON_03416, KBHEEJON_03419, KBHEEJON_03414, GAP